Arginine and proline metabolism in Pseudomonas aeruginosa PAO1
Subsystem of pair2_40-160REF (csiro/PLUM), a genome-scale metabolic model of Pseudomonas aeruginosa PAO1. It holds 3 reactions and 3 genes.
The model file names no subsystems; reactions are grouped by the subsystem or pathway that their identifiers have in BiGG, VMH, KEGG or MetaCyc, so a group may be only a fragment of its pathway.

reaction | equation | compartment | EC | gene rule | PMID
acetylglutamate kinase | N-Acetyl-L-glutamate + ATP → N-Acetyl-L-glutamyl 5-phosphate + ADP | cytosol | 2.7.2.8 | argB [PA5323] | -
ornithine carbamoyltransferase | Carbamoyl phosphate + L-Ornithine ⇌ L-Citrulline + H+ + Phosphate | cytosol | 2.1.3.3 | argF [PA3537] or arcB [PA5172] | -
2-keto-4-methylthiobutyrate transamination | 2-keto-4-methylthiobutyrate + L-Glutamate → L-Methionine + 2-Oxoglutarate | cytosol | 2.6.1.5, 2.6.1.57 | - | -